Benzoate degradation in an organism or community that the file does not name
Subsystem of 1496.6000.PATRIC.KEGGprot.bhi (csbl/cdifficile_diet_interactions), a genome-scale metabolic model of an organism or community that the file does not name. It holds 4 reactions and 9 genes.
The model file names no subsystems; reactions are grouped by the subsystem or pathway that their identifiers have in BiGG, VMH, KEGG or MetaCyc, so a group may be only a fragment of its pathway.
Identifiers like pnp:IJ22_48610 are KEGG genes, often of other species, which seem to stand in for this genome's matching genes.

- 2-Hydroxymuconic semialdehyde + H2O => Formate + H+ + Oxopent-4-enoate in the cytosol. 2-Hydroxymuconate-Semialdehyde Formylhydrolase (EC 3.7.1.9), encoded by pnp:IJ22_48610.
- 4-Carboxymuconolactone + H+ => CO2 + 3-oxoadipate-enol-lactone in the cytosol. 4-Carboxymuconolactone carboxy-lyase (EC 4.1.1.44), encoded by mhu:Mhun_2735 or rsc:RCFBP_11121.
- 3-oxoadipate-enol-lactone + H2O <=> 3-Oxoadipate + H+ in the cytosol. 4-Carboxymethylbut-3-en-4-olide enol-lactonohydrolase (EC 3.1.1.24), encoded by fsu:Fisuc_1824 or prt:AUC31_05655 or play:DNR44_016215 or bcl:ABC1120 or hru:Halru_2066.
- cis,cis-Muconate + H+ <=> (+)-Muconolactone in the cytosol. 2,5-Dihydro-5-oxofuran-2-acetate lyase (decyclizing) (EC 5.5.1.1), encoded by bkw:BkAM31D_16425.